One subsystem of model_Bpertussis (BioSystemsUM/merlinv4_paper), a genome-scale metabolic model of an organism or community that the file does not name: 8 reactions and 14 genes.
The model file names no subsystems; reactions are grouped by the subsystem or pathway that their identifiers have in BiGG, VMH, KEGG or MetaCyc, so a group may be only a fragment of its pathway.

1. cys__L_c + suchms_c → cyst__L_c + h_c + succ_c, EC 2.5.1.48
   L-Cysteine + O-Succinyl-L-homoserine -> L-Cystathionine + H+ + Succinate  (cytosol)
   Genes: BP0815 or BP3528 or BP0112

2. cyst__L_c + h2o_c → hcys__L_c + nh4_c + pyr_c, EC 4.4.1.8
   L-Cystathionine + H2O -> Pyruvate + Ammonium + L-Homocysteine  (cytosol)
   Genes: BP0815 or BP1062 or BP3528 or BP0112

3. 5mthf_c + hcys__L_c → h_c + met__L_c + thf_c, EC 2.1.1.13
   L-Homocysteine + 5-Methyltetrahydrofolate -> H+ + 5,6,7,8-Tetrahydrofolate + L-Methionine  (cytosol)
   Genes: BP3594 or BP2543

4. atp_c + h2o_c + met__L_c → amet_c + pi_c + ppi_c, EC 2.5.1.6
   ATP + H2O + L-Methionine -> S-Adenosyl-L-methionine + Diphosphate + Phosphate  (cytosol)
   Genes: BP3071

5. accoa_c + met__L_c ⇌ coa_c + h_c + acmet_c
   L-Methionine + Acetyl-CoA <-> H+ + CoA + N-Acetylmethionine  (cytosol)
   Genes: BP2495 or BP0213

6. atp_c + dhptd_c → adp_c + h_c + dhptdp_c
   4,5-dihydroxy-2,3-pentanedione + ATP -> (4S)-4-hydroxy-5-phosphonooxypentane-2,3-dione + H+ + ADP  (cytosol)
   Genes: BP3825

7. metsox_R__L_c + trdrd_c → h2o_c + met__L_c + trdox_c, EC 1.8.4.14
   L-methionine-R-sulfoxide + Reduced thioredoxin -> Oxidized thioredoxin + H2O + L-Methionine  (cytosol)
   Genes: BP3564 and BP1263 and BP1713

8. metsox_S__L_c + trdrd_c → h2o_c + met__L_c + trdox_c, EC 1.8.4.13, 1.8.4.14
   L-Methionine Sulfoxide + Reduced thioredoxin -> Oxidized thioredoxin + H2O + L-Methionine  (cytosol)
   Genes: BP1263 and BP1713 and BP0675

Genes: BP3594, BP2543, BP0815, BP3528, BP0112, BP3071, BP3825, BP2495, BP0213, BP1062, BP3564, BP1263, BP1713, BP0675

Subsystem: Methionine Metabolism